Biotin metabolism in Chlamydia trachomatis serovar E (strain Sweden2)
Subsystem of Path2Models BMID000000142544, a genome-scale metabolic model of Chlamydia trachomatis serovar E (strain Sweden2). It holds 13 reactions and 7 genes.
The model assigns no subsystems; reactions are grouped by the KEGG pathway of their KEGG reaction, so a group may be only a fragment of its pathway. Arrows are two-way because the pipeline did not curate directions.

1. Biotinyl-5'-AMP:apo-[carboxylase] ligase (AMP-forming) (MNXR48741_i), EC 6.3.4.10, 6.3.4.11, 6.3.4.15, 6.3.4.9
   H(+) + AMP + Holo-[carboxylase] <-> biotinyl-5'-AMP + Apo-[carboxylase]  (intracellular)
   Genes: SW2_7371

2. biotin:CoA ligase (AMP-forming) (MNXR934_i), EC 6.2.1.11, 6.3.4.10, 6.3.4.11, 6.3.4.15, 6.3.4.9
   H(+) + ATP + biotin <-> diphosphate(3-) + biotinyl-5'-AMP  (intracellular)
   Genes: SW2_7371

3. 6-Carboxyhyxanoate:CoA ligase (AMP-forming) (MNXR1141_i), EC 6.2.1.14
   diphosphate(3-) + AMP + pimeloyl-CoA(5-) <-> CoA + pimelate(2-) + ATP  (intracellular)
   Genes: MetaCyc_GJU4_826_MONOMER

4. 3-hydroxyglutaryl-[acp]-methyl-ester:NADP+ oxidoreductase (MNXR61368_i), EC 1.1.1.100
   H(+) + NADPH + 3-Ketoglutaryl-[acp] methyl ester <-> NADP(+) + 3-Hydroxyglutaryl-[acp] methyl ester  (intracellular)
   Genes: SW2_2391

5. 3-hydroxyglutaryl-[acp]-methyl-ester hydro-lyase (MNXR61369_i), EC 4.2.1.59
   H2O + Enoylglutaryl-[acp] methyl ester <-> 3-Hydroxyglutaryl-[acp] methyl ester  (intracellular)
   Genes: SW2_5421

6. glutaryl-[acp]-methyl-ester:NADP+ oxidoreductase (MNXR61370_i), EC 1.3.1.10
   H(+) + NADPH + Enoylglutaryl-[acp] methyl ester <-> NADP(+) + Glutaryl-[acp] methyl ester  (intracellular)
   Genes: SW2_1051

7. glutaryl-[acp]-methyl-ester:malonyl-[acyl-carrier protein] C-acyltransferase (decarboxylating) (MNXR61371_i), EC 2.3.1.179, 2.3.1.41
   CO(2) + holo-[acyl-carrier protein] + 3-Ketopimeloyl-[acp] methyl ester <-> carboxyacetyl-[acyl-carrier protein] + Glutaryl-[acp] methyl ester  (intracellular)
   Genes: SW2_7821

8. malonyl-[acyl-carrier protein]-methyl-ester:malonyl-[acyl-carrier protein] C-acyltransferase (MNXR61367_i), EC 2.3.1.179, 2.3.1.41
   CO(2) + holo-[acyl-carrier protein] + 3-Ketoglutaryl-[acp] methyl ester <-> carboxyacetyl-[acyl-carrier protein] + Malonyl-[acp] methyl ester  (intracellular)
   Genes: SW2_7821

9. 3-hydroxypimeloyl-[acp]-methyl-ester:NADP+ oxidoreductase (MNXR61372_i), EC 1.1.1.100
   H(+) + NADPH + 3-Ketopimeloyl-[acp] methyl ester <-> NADP(+) + 3-Hydroxypimeloyl-[acp] methyl ester  (intracellular)
   Genes: SW2_2391

10. 3-hydroxypimeloyl-[acp]-methyl-ester hydro-lyase (MNXR61373_i), EC 4.2.1.59
   H2O + Enoylpimeloyl-[acp] methyl ester <-> 3-Hydroxypimeloyl-[acp] methyl ester  (intracellular)
   Genes: SW2_5421

11. pimelyl-[acyl-carrier protein]-methyl-ester:NADP+ oxidoreductase (MNXR61374_i), EC 1.3.1.10
   H(+) + NADPH + Enoylpimeloyl-[acp] methyl ester <-> Pimelyl-[acyl-carrier protein] methyl ester + NADP(+)  (intracellular)
   Genes: SW2_1051

12. 6-Carboxyhexanoyl-CoA:L-alanine C-carboxyhexanoyltransferase (decarboxylating) (MNXR733_i), EC 2.3.1.47
   H(+) + L-alanine zwitterion + pimeloyl-CoA(5-) <-> 8-amino-7-oxononanoic acid zwitterion + CoA + CO(2)  (intracellular)
   Genes: SW2_7891 or MetaCyc_GJU4_826_MONOMER

13. RXN-11484.c (MNXR61376_i), EC 2.3.1.47
   8-amino-7-oxononanoic acid zwitterion + CO(2) + holo-[acyl-carrier protein] <-> Pimelyl-[acyl-carrier protein] + L-alanine zwitterion  (intracellular)
   Genes: SW2_7891